Ascorbate and aldarate metabolism in Clostridium ljungdahlii DSM 13528
Subsystem of Clostridium ljungdahlii DSM 13528_GCF_000143685.1.seed (wupeng1998/PEAR), a genome-scale metabolic model of Clostridium ljungdahlii DSM 13528. It holds 3 reactions and 3 genes.
The model file names no subsystems; reactions are grouped by the subsystem or pathway that their identifiers have in BiGG, VMH, KEGG or MetaCyc, so a group may be only a fragment of its pathway.

1. galactarate hydro-lyase (5-dehydro-4-deoxy-D-glucarate-forming), EC 4.2.1.42
   D-Mucic acid -> H2O + 5-Dehydro-4-deoxy-D-glucarate  (cytosol)
   Genes: WP_013239454.1

2. D-glucarate hydro-lyase, EC 4.2.1.40
   D-Glucarate -> H2O + 2-Dehydro-3-deoxy-D-glucarate  (cytosol)
   Genes: WP_013239457.1 or WP_013239461.1

3. D-Glucarate hydro-lyase, EC 4.2.1.40
   D-Glucarate -> H2O + 5-Dehydro-4-deoxy-D-glucarate  (cytosol)
   Genes: WP_013239457.1 or WP_013239461.1